Xenobiotics metabolism in Enterococcus faecalis ATCC 19433
Subsystem of AGORA2 Enterococcus faecalis ATCC 19433, a genome-scale metabolic model of Enterococcus faecalis ATCC 19433, version 2.01. It holds 33 reactions and 31 genes.

- 5-Aminoimidazole + CO2 ⇌ 4-Amino-5-imidazolecarboxylic acid + H+ in the cytosol. 5-Amino-4-imidazole carboxylate synthase, encoded by WP_002388895.1.
- Aldophosphamide + H+ + NADH ⇌ Alcophosphamide + NAD+ in the cytosol. alcophosphamide:NAD+ oxidoreductase, encoded by WP_002409953.1 or WMC_RS10705 or WMC_RS07260 or WP_010816200.1.
- H2O + NAD+ + o-Formylbenzoic acid ⇌ 2 H+ + NADH + Phthalate in the cytosol. 2-carboxybenzaldehyde dehydrogenase, encoded by WP_002381968.1 or WMC_RS08780.
- 2-Hydroxymuconate semialdehyde + CO2 ⇌ 3-Carboxy-2-hydroxymuconate semialdehyde + H+ in the cytosol. 3-Carboxy-2-hydroxymuconate semialdehyde decarboxylase, encoded by WP_002388895.1.
- Cyanohydrin ⇌ hydrogen cyanide + Ketone in the cytosol. Cyanohydrin benzaldehyde-lyase, encoded by WP_002388302.1 or WP_002362827.1 or WP_002354907.1.
- H2O + 2,5-Pyrroledione ⇌ H+ + Maleamate in the cytosol. cyclic-imide amidohydrolase (decyclicizing), encoded by WP_002382662.1 or WMC_RS14435.
- Bis(4-chlorophenyl)methane + CO2 ⇌ Bis(4-chlorophenyl)acetate + H+ in the cytosol. Bis(4-chlorophenyl)methane carboxylase, encoded by WP_002388895.1.
- cis-3-Chloro-2-propene-1-ol + NAD+ ⇌ cis-3-Chloroallyl aldehyde + H+ + NADH in the cytosol. cis-3-Chloro-2-propene-1-ol:NAD+ oxidoreductase, encoded by WP_002409953.1 or WMC_RS10705 or WMC_RS07260 or WP_010816200.1.
- Cyclopropylmelamine + H2O + H+ ⇌ N-Cyclopropylammeline + Ammonium in the cytosol. Cyromazine hydrolase, encoded by WMC_RS14030.
- N-Cyclopropylammeline + H2O + H+ ⇌ N-Cyclopropylammelide + Ammonium in the cytosol. N-Cyclopropylammeline Hydrolase, encoded by WMC_RS14030.
- N-Cyclopropylammelide + H2O + H+ ⇌ Cyanuric acid + Cyclopropylamine in the cytosol. N-Cyclopropylammelide Hydrolase, encoded by WMC_RS14030.
- Dichloromethane + H2O ⇌ 2 Hydrochloric Acid + formaldehyde in the cytosol. Dichloromethane chloride-lyase (chloride-hydrolysing), encoded by WMC_RS14855.
- formaldehyde + Mycothiol + NAD+ ⇌ H+ + NADH + S-Formylmycothiol in the cytosol. formaldehyde:NAD+ oxidoreductase (mycothiol-formylating), encoded by WMC_RS08780 or WP_002381968.1.
- 5-Deoxy-5-fluorocytidine + H2O + H+ ⇌ 5-Deoxy-5-fluorouridine + Ammonium in the cytosol. 5-deoxy-5-fluorocytidine aminohydrolase, encoded by WMC_RS07675.
- N-Formimino-L-aspartate ⇌ H2O + Imidazolone acetate in the cytosol. N-Formimino-L-aspartate hydroxylase, encoded by WMC_RS16255 or WMC_RS07965 or WP_002388798.1.
- H2O + N-Formimino-L-aspartate ⇌ N-Formyl-L-aspartate + Ammonium in the cytosol. N-Formimino-L-aspartate iminohydrolase, encoded by WMC_RS16320.
- 5-Fluorouracil + H+ + 5-Phospho-alpha-D-ribose 1-diphosphate ⇌ 5-Fluorouridine monophosphate + Diphosphate in the cytosol. 5-fluorouridine monophosphate:diphosphate phospho-alpha-D-ribosyl-transferase, encoded by WMC_RS11410 or WP_002384438.1.
- H2O + 2-(2-Hydroxyphenyl)benzenesulfinate ⇌ 2-Hydroxybiphenyl + H+ + Sulfite in the cytosol. 2-hydroxybiphenyl-2-sulfinate sulfohydrolase, encoded by WP_002389169.1.
- epsilon-Caprolactam + H2O ⇌ 6-Aminohexanoate in the cytosol. 2-Hydroxy-cyclohexan-1-one amidohydrolase, encoded by WP_002388798.1 or WMC_RS07965 or WMC_RS16255.
- H+ + 2-Hydroxy-1,3-benzenedicarboxylic acid ⇌ CO2 + Salicylic acid, o-Hydroxybenzoic acid in the cytosol. 2-Hydroxyisophthalate Decarboxylase, encoded by WP_002388895.1.
- Chloral Hydrate + H+ + NADH → Trichloroethanol + H2O + NAD+ in the cytosol. Trichloroethanol:NAD+ Oxidoreductase (EC 1.1.1.1), encoded by WP_010816200.1 or WMC_RS10705 or WMC_RS07260 or WP_002409953.1.
- 2-Hydroxy-4-hydroxymethyl-benzaldehyde + H2O + NAD+ ⇌ 4-Hydroxymethylsalicylate + 2 H+ + NADH in the cytosol. 4-Hydroxymethylsalicylaldehyde: NAD+ Oxidoreductase, encoded by WMC_RS08780 or WP_002381968.1.
- 1-Hydroxy-2-naphthaldehyde + H2O + NAD+ ⇌ 1-Hydroxy-2-naphthoate + 2 H+ + NADH in the cytosol. 1-Hydroxy-2-naphthaldehyde: NAD+ Oxidoreductase, encoded by WP_002381968.1 or WMC_RS08780.
- 4-Hydroxy-5-phenyltetrahydro-1,3-oxazin-2-one + NAD+ ⇌ 5-Phenyl-1,3-oxazinane-2,4-dione + H+ + NADH in the cytosol. 4-hydroxy-5-phenyltetrahydro-1,3-oxazin-2-one:NAD+ oxidoreductase, encoded by WMC_RS07260 or WMC_RS10705 or WP_010816200.1 or WP_002409953.1.
- ATP + Deoxy-5-methylcytidylate ⇌ 5-Methyldeoxycytidine diphosphate + ADP in the cytosol. ATP:5-methyldeoxycytidine-5-phosphate phosphotransferase, encoded by WP_002356761.1.
- H2O + 2-Hydroxy-3-methylbenzaldehyde + NAD+ ⇌ 3-Methylsalicylate + 2 H+ + NADH in the cytosol. 3-Methylsalicylaldehyde: NAD+ Oxidoreductase, encoded by WP_002381968.1 or WMC_RS08780.
- 1-Naphthaldehyde + H2O + NAD+ ⇌ alpha-Naphthoic acid + 2 H+ + NADH in the cytosol. 1-Naphthaldehyde: NAD+ Oxidoreductase, encoded by WP_002381968.1 or WMC_RS08780.
- 2-Naphthaldehyde + H2O + NAD+ ⇌ beta-Naphthoic acid + 2 H+ + NADH in the cytosol. 2-Naphthaldehyde: NAD+ Oxidoreductase, encoded by WP_002381968.1 or WMC_RS08780.
- 2-Phenyl-1,3-propanediol monocarbamate + NAD+ ⇌ 3-Carbamoyl-2-phenylpropionaldehyde + H+ + NADH in the cytosol. 2-phenyl-1,3-propanediol monocarbamate:NAD+ oxidoreductase, encoded by WMC_RS10705 or WMC_RS07260 or WP_010816200.1 or WP_002409953.1.
- ATP + Streptomycin ⇌ ADP + Streptomycin 6-phosphate in the cytosol. ATP:streptomycin 6-phosphotransferase, encoded by WP_002355594.1 or WMC_RS06575.
- NAD+ + trans-3-Chloro-2-propene-1-ol ⇌ H+ + NADH + trans-3-Chloroallyl aldehyde in the cytosol. trans-3-Chloro-2-propene-1-ol:NAD+ oxidoreductase, encoded by WP_002409953.1 or WP_010816200.1 or WMC_RS10705 or WMC_RS07260.
- 6-Thioinosine 5-monophosphate + H2O + NAD+ ⇌ 6-Thioxanthine 5-monophosphate + H+ + NADH in the cytosol. 6-thioinosine 5-monophosphate:NAD+ oxidoreductase, encoded by WP_002389478.1.
- ATP + Viomycin ⇌ ADP + H+ + O-Phosphoviomycin in the cytosol. ATP:viomycin O-phosphotransferase, encoded by WP_002389614.1 or WMC_RS13850 or WP_002356498.1 or WP_002355572.1 or WP_002362556.1.

Genes: WP_002388895.1, WP_002409953.1, WMC_RS10705, WMC_RS07260, WP_010816200.1, WP_002381968.1, WMC_RS08780, WP_002388302.1, WP_002362827.1, WP_002354907.1, WP_002382662.1, WMC_RS14435, WMC_RS14030, WMC_RS14855, WMC_RS07675, WMC_RS16255, WMC_RS07965, WP_002388798.1, WMC_RS16320, WMC_RS11410, WP_002384438.1, WP_002389169.1, WP_002356761.1, WP_002355594.1, WMC_RS06575, WP_002389478.1, WP_002389614.1, WMC_RS13850, WP_002356498.1, WP_002355572.1, WP_002362556.1